Path2Models BMID000000140931: Carbon fixation in photosynthetic organisms
Organism: Elusimicrobium minutum (strain Pei191)
19 reactions and 24 genes.
The model assigns no subsystems; reactions are grouped by the KEGG pathway of their KEGG reaction, so a group may be only a fragment of its pathway. Arrows are two-way because the pipeline did not curate directions.

1. D-fructose-1,6-bisphosphate D-glyceraldehyde-3-phosphate-lyase (glycerone-phosphate-forming) (MNXR2184_i), EC 4.1.2.13
   D-fructofuranose 1,6-bisphosphate(4-) ⇌ D-glyceraldehyde 3-phosphate + glycerone phosphate  (intracellular)
   Genes: Emin_0353 or MetaCyc_GHM0_367_MONOMER
   KEGG R01068, R01070

2. D-glyceraldehyde-3-phosphate:NAD+ oxidoreductase (phosphorylating) (MNXR2549_i), EC 1.2.1.12, 1.2.1.13, 1.2.1.59
   H(+) + NADH(2-) + 3-phosphonato-D-glyceroyl phosphate(4-) ⇌ D-glyceraldehyde 3-phosphate + NAD(+) + phosphate  (intracellular)
   Genes: Emin_0618 or MetaCyc_GHM0_642_MONOMER
   KEGG R01061

3. D-glyceraldehyde-3-phosphate aldose-ketose-isomerase (MNXR5115_i), EC 5.3.1.1
   glycerone phosphate ⇌ D-glyceraldehyde 3-phosphate  (intracellular)
   Genes: Emin_0151 or MetaCyc_GHM0_157_MONOMER
   KEGG R01015

4. Sedoheptulose-7-phosphate:D-glyceraldehyde-3-phosphate glycolaldehyde transferase (MNXR56324_i), EC 2.2.1.1
   sedoheptulose 7-phosphate(2-) + D-glyceraldehyde 3-phosphate ⇌ D-xylulose 5-phosphate(2-) + D-ribose 5-phosphate  (intracellular)
   Genes: Emin_0355
   KEGG R01641

5. D-ribose-5-phosphate aldose-ketose-isomerase (MNXR55894_i), EC 5.3.1.20, 5.3.1.6
   D-ribulose 5-phosphate(2-) ⇌ D-ribose 5-phosphate  (intracellular)
   Genes: Emin_1117 or MetaCyc_GHM0_1152_MONOMER
   KEGG R01056

6. D-Ribulose-5-phosphate 3-epimerase (MNXR4653_i), EC 5.1.3.1
   D-xylulose 5-phosphate(2-) ⇌ D-ribulose 5-phosphate(2-)  (intracellular)
   Genes: Emin_0743 or MetaCyc_GHM0_771_MONOMER
   KEGG R01529

7. D-Fructose 6-phosphate:D-glyceraldehyde-3-phosphate glycolaldehyde transferase (MNXR35646_i), EC 2.2.1.1
   D-xylulose 5-phosphate(2-) + D-erythrose 4-phosphate(2-) ⇌ D-glyceraldehyde 3-phosphate + beta-D-fructofuranose 6-phosphate(2-)  (intracellular)
   Genes: Emin_0355
   KEGG R01067, R01830

8. D-glyceraldehyde-3-phosphate:NADP+ oxidoreductase (phosphorylating) (MNXR2550_i), EC 1.2.1.13, 1.2.1.59
   H(+) + 3-phosphonato-D-glyceroyl phosphate(4-) + NADPH ⇌ NADP(+) + D-glyceraldehyde 3-phosphate + phosphate  (intracellular)
   Genes: Emin_0618
   KEGG R01063

9. (S)-Malate:NADP+ oxidoreductase(oxaloacetate-decarboxylating) (MNXR3471_i), EC 1.1.1.38, 1.1.1.39, 1.1.1.40, 4.1.1.3
   CO(2) + pyruvate + NADPH ⇌ NADP(+) + (S)-malate  (intracellular)
   Genes: MetaCyc_GHM0_308_MONOMER
   KEGG R00216

10. (S)-malate:NAD+ oxidoreductase (decarboxylating) (MNXR3470_i), EC 1.1.1.38, 1.1.1.39, 1.1.1.40, 4.1.1.3
   NAD(+) + (S)-malate ⇌ NADH(2-) + CO(2) + pyruvate  (intracellular)
   Genes: Emin_0296 or MetaCyc_GHM0_308_MONOMER
   KEGG R00214

11. ATP:oxaloacetate carboxy-lyase (transphosphorylating;phosphoenolpyruvate-forming) (MNXR4383_i), EC 4.1.1.49
   CO(2) + ADP + phosphoenolpyruvate ⇌ ATP + oxaloacetate  (intracellular)
   Genes: Emin_0748 or MetaCyc_GHM0_776_MONOMER
   KEGG R00341

12. L-Aspartate:2-oxoglutarate aminotransferase (MNXR32641_i), EC 2.6.1.1
   oxaloacetate + L-glutamate ⇌ 2-oxoglutarate + L-aspartate(1-)  (intracellular)
   Genes: Emin_0749 or MetaCyc_GHM0_777_MONOMER
   KEGG R00355

13. L-Alanine:2-oxoglutarate aminotransferase (MNXR32635_i), EC 2.6.1.2
   pyruvate + L-glutamate ⇌ 2-oxoglutarate + L-alanine zwitterion  (intracellular)
   Genes: Emin_0749 or MetaCyc_GHM0_950_MONOMER
   KEGG R00258

14. phosphate:oxaloacetate carboxy-lyase (adding phosphate;phosphoenolpyruvate-forming) (MNXR4381_i), EC 4.1.1.31
   H(+) + oxaloacetate + phosphate ⇌ CO(2) + H2O + phosphoenolpyruvate  (intracellular)
   Genes: Emin_0748
   KEGG R00345

15. ATP:pyruvate,phosphate phosphotransferase (MNXR4389_i), EC 2.7.9.1
   pyruvate + ATP + phosphate ⇌ H(+) + diphosphate(3-) + AMP + phosphoenolpyruvate  (intracellular)
   Genes: Emin_0344 or MetaCyc_GHM0_358_MONOMER
   KEGG R00206

16. (S)-malate:NAD+ oxidoreductase (MNXR3464_i), EC 1.1.1.299, 1.1.1.37, 1.1.1.38
   H(+) + NADH(2-) + oxaloacetate ⇌ NAD(+) + (S)-malate  (intracellular)
   Genes: MetaCyc_GHM0_299_MONOMER
   KEGG R00342

17. D-Fructose-1,6-bisphosphate 1-phosphohydrolase (MNXR39683_i), EC 3.1.3.11
   H2O + D-fructofuranose 1,6-bisphosphate(4-) ⇌ beta-D-fructofuranose 6-phosphate(2-) + phosphate  (intracellular)
   Genes: Emin_0410
   KEGG R00762, R04780

18. Sedoheptulose 1,7-bisphosphate D-glyceraldehyde-3-phosphate-lyase (MNXR2186_i), EC 4.1.2.-, 4.1.2.13
   D-erythrose 4-phosphate(2-) + glycerone phosphate ⇌ sedoheptulose 1,7-bisphosphate(4-)  (intracellular)
   Genes: Emin_0353
   KEGG R01829

19. ATP:3-phospho-D-glycerate 1-phosphotransferase (MNXR4189_i), EC 2.7.2.3
   3-phosphonato-D-glyceroyl phosphate(4-) + ADP ⇌ 3-phospho-D-glycerate + ATP  (intracellular)
   Genes: Emin_0616 or MetaCyc_GHM0_640_MONOMER
   KEGG R01512